Glycine, serine and threonine metabolism - Vibrio cholerae O27 10432-62
KEGG pathway vcz00260
Organism: Vibrio cholerae O27 10432-62 (Prokaryotes > Bacteria > other Gammaproteobacteria > Vibrio)
Derived from the reference map by orthology, which does not show that the pathway is active here.
Class: Metabolism > Amino acid metabolism

Threonine biosynthesis, aspartate => homoserine => threonine (module M00018, complete in this genome)
(1) L-Aspartate => 4-Phospho-L-aspartate. ATP + L-Aspartate <=> ADP + 4-Phospho-L-aspartate (R00480, EC 2.7.2.4). Catalysed by aspartate kinase: VAB027_363, VAB027_3440, VAB027_3303; bifunctional aspartokinase / homoserine dehydrogenase 1: VAB027_2994; bifunctional aspartokinase / homoserine dehydrogenase 2: VAB027_212.
(2) 4-Phospho-L-aspartate => L-Aspartate 4-semialdehyde. L-Aspartate 4-semialdehyde + Orthophosphate + NADP+ <=> 4-Phospho-L-aspartate + NADPH + H+ (R02291, EC 1.2.1.11). Catalysed by aspartate-semialdehyde dehydrogenase: asd (VAB027_2672), asd (VAB027_2741).
(3) L-Aspartate 4-semialdehyde <=> L-Homoserine. L-Homoserine + NAD+ <=> L-Aspartate 4-semialdehyde + NADH + H+ (R01773, EC 1.1.1.3). Catalysed by bifunctional aspartokinase / homoserine dehydrogenase 1: VAB027_2994; bifunctional aspartokinase / homoserine dehydrogenase 2: VAB027_212. Alternatively: L-Homoserine + NADP+ <=> L-Aspartate 4-semialdehyde + NADPH + H+ (R01775, EC 1.1.1.3). Catalysed by bifunctional aspartokinase / homoserine dehydrogenase 1: VAB027_2994; bifunctional aspartokinase / homoserine dehydrogenase 2: VAB027_212.
(4) L-Homoserine => O-Phospho-L-homoserine. ATP + L-Homoserine <=> ADP + O-Phospho-L-homoserine (R01771, EC 2.7.1.39). Catalysed by homoserine kinase: thrB (VAB027_2993).
(5) O-Phospho-L-homoserine => L-Threonine. O-Phospho-L-homoserine + H2O <=> L-Threonine + Orthophosphate (R01466, EC 4.2.3.1). Catalysed by threonine synthase: thrC (VAB027_2992).

Ectoine biosynthesis, aspartate => ectoine (module M00033, complete in this genome)
(1) L-Aspartate => 4-Phospho-L-aspartate. Reaction R00480 (VAB027_363, VAB027_3440, VAB027_3303, VAB027_2994, VAB027_212), as in step 1 of module M00018.
(2) 4-Phospho-L-aspartate => L-Aspartate 4-semialdehyde. Reaction R02291 (asd), as in step 2 of module M00018.
(3) L-Aspartate 4-semialdehyde => L-2,4-Diaminobutanoate. L-Glutamate + L-Aspartate 4-semialdehyde <=> 2-Oxoglutarate + L-2,4-Diaminobutanoate (R06977, EC 2.6.1.76). Catalysed by diaminobutyrate-2-oxoglutarate transaminase: ectB (VAB027_361), VAB027_2273.
(4) L-2,4-Diaminobutanoate => N(gamma)-Acetyldiaminobutyrate. L-2,4-Diaminobutanoate + Acetyl-CoA <=> N(gamma)-Acetyldiaminobutyrate + CoA (R06978, EC 2.3.1.178). Catalysed by L-2,4-diaminobutyric acid acetyltransferase: ectA (VAB027_360).
(5) N(gamma)-Acetyldiaminobutyrate => Ectoine. N(gamma)-Acetyldiaminobutyrate <=> H2O + Ectoine (R06979, EC 4.2.1.108). Catalysed by L-ectoine synthase: VAB027_362.

Serine biosynthesis, glycerate-3P => serine (module M00020, complete in this genome)
(1) 3-Phospho-D-glycerate <=> 3-Phosphonooxypyruvate. 3-Phospho-D-glycerate + NAD+ <=> 3-Phosphonooxypyruvate + NADH + H+ (R01513, EC 1.1.1.95). Catalysed by D-3-phosphoglycerate dehydrogenase / 2-oxoglutarate reductase: VAB027_536, VAB027_3105.
(2) 3-Phosphonooxypyruvate <=> O-Phospho-L-serine. O-Phospho-L-serine + 2-Oxoglutarate <=> 3-Phosphonooxypyruvate + L-Glutamate (R04173, EC 2.6.1.52). Catalysed by phosphoserine aminotransferase: serC (VAB027_1839).
(3) O-Phospho-L-serine => L-Serine. O-Phospho-L-serine + H2O <=> L-Serine + Orthophosphate (R00582, EC 3.1.3.3). Catalysed by phosphoserine phosphatase: serB (VAB027_2976).

Glycine cleavage system (module M00621, complete in this genome)
(1) Glycine + Lipoylprotein <=> [Protein]-S8-aminomethyldihydrolipoyllysine + CO2 (R03425, EC 1.4.4.2). Catalysed by glycine cleavage system P protein (glycine dehydrogenase): gcvP (VAB027_777).
(2) [Protein]-S8-aminomethyldihydrolipoyllysine + Tetrahydrofolate <=> Dihydrolipoylprotein + 5,10-Methylenetetrahydrofolate + Ammonia (R04125, EC 2.1.2.10). Catalysed by glycine cleavage system T protein (aminomethyltransferase): gcvT (VAB027_773).
(3) Dihydrolipoylprotein => Lipoylprotein. Dihydrolipoylprotein + NAD+ <=> Lipoylprotein + NADH + H+ (R03815, EC 1.8.1.4). Catalysed by dihydrolipoyl dehydrogenase: VAB027_252, lpdA (VAB027_3037).
(4) From the substrate of step 2: Glycine + Tetrahydrofolate => Ammonia + 5,10-Methylenetetrahydrofolate. Glycine + Tetrahydrofolate + NAD+ <=> 5,10-Methylenetetrahydrofolate + Ammonia + CO2 + NADH + H+ (R01221, EC 1.4.1.27). Catalysed by glycine cleavage system P protein (glycine dehydrogenase): gcvP; dihydrolipoyl dehydrogenase: VAB027_252, lpdA; glycine cleavage system T protein (aminomethyltransferase): gcvT; glycine cleavage system H protein: gcvH (VAB027_776).

Further reactions
* Glycine <=> L-Serine. 5,10-Methylenetetrahydrofolate + Glycine + H2O <=> Tetrahydrofolate + L-Serine (R00945, EC 2.1.2.1). Catalysed by glycine hydroxymethyltransferase: VAB027_775, VAB027_1632.
* L-Serine => Pyruvate. L-Serine <=> Pyruvate + Ammonia (R00220, EC 4.3.1.17, 4.3.1.19). Catalysed by L-serine dehydratase: VAB027_1976; threonine dehydratase: ilvA (VAB027_16).
* Glycine <=> L-2-Amino-3-oxobutanoic acid. Acetyl-CoA + Glycine <=> CoA + L-2-Amino-3-oxobutanoic acid (R00371, EC 2.3.1.29). Catalysed by glycine C-acetyltransferase: kbl (VAB027_1228).
* Glycine <=> Glyoxylate. Glycine + 2-Oxoglutarate <=> Glyoxylate + L-Glutamate (R00372, EC 2.6.1.44). Catalysed by alanine-glyoxylate transaminase / serine-glyoxylate transaminase / serine-pyruvate transaminase: VAB027_3439.
* L-Threonine => 2-Oxobutanoate. L-Threonine <=> 2-Oxobutanoate + Ammonia (R00996, EC 4.3.1.19). Catalysed by threonine dehydratase: ilvA.
* L-Threonine => L-2-Amino-3-oxobutanoic acid. L-Threonine + NAD+ <=> L-2-Amino-3-oxobutanoic acid + NADH + H+ (R01465, EC 1.1.1.103). Catalysed by threonine 3-dehydrogenase: tdh (VAB027_1229).
* L-Serine <=> Hydroxypyruvate. L-Serine + Pyruvate <=> Hydroxypyruvate + L-Alanine (R00585, EC 2.6.1.51). Catalysed by alanine-glyoxylate transaminase / serine-glyoxylate transaminase / serine-pyruvate transaminase: VAB027_3439.
* L-Serine <=> Glycine. L-Serine + Glyoxylate <=> Hydroxypyruvate + Glycine (R00588, EC 2.6.1.45). Catalysed by alanine-glyoxylate transaminase / serine-glyoxylate transaminase / serine-pyruvate transaminase: VAB027_3439.
* L-Serine <=> D-Serine (R00589, EC 5.1.1.10). Catalysed by amino-acid racemase: alr (VAB027_1988).
* D-Serine <=> Pyruvate. D-Serine <=> Pyruvate + Ammonia (R00221, EC 4.3.1.18). Catalysed by D-serine dehydratase: dsdA (VAB027_314).
* L-Serine => Phosphatidylserine. CDP-diacylglycerol + L-Serine <=> CMP + Phosphatidylserine (R01800, EC 2.7.8.8). Catalysed by CDP-diacylglycerol---serine O-phosphatidyltransferase: VAB027_3530.
* L-Serine => L-Tryptophan. L-Serine + Indoleglycerol phosphate <=> L-Tryptophan + D-Glyceraldehyde 3-phosphate + H2O (R02722, EC 4.2.1.20). Catalysed by tryptophan synthase alpha chain: trpA (VAB027_1849); tryptophan synthase beta chain: trpB (VAB027_1850).
* D-Glycerate <=> Hydroxypyruvate. D-Glycerate + NAD+ <=> Hydroxypyruvate + NADH + H+ (R01388, EC 1.1.1.29). Catalysed by glycerate dehydrogenase: VAB027_1360.
* D-Glycerate => 2-Phospho-D-glycerate. D-Glycerate + ATP <=> 2-Phospho-D-glycerate + ADP (R08572, EC 2.7.1.165). Catalysed by glycerate 2-kinase: VAB027_1212.
* 2-Phospho-D-glycerate <=> 3-Phospho-D-glycerate (R01518, EC 5.4.2.12). Catalysed by 2,3-bisphosphoglycerate-independent phosphoglycerate mutase: gpmI (VAB027_3505).

Modules complete in this genome
* Serine biosynthesis, glycerate-3P => serine (M00020)
* Ectoine biosynthesis, aspartate => ectoine (M00033)
* Threonine biosynthesis, aspartate => homoserine => threonine (M00018)
* Glycine cleavage system (M00621)
